One subsystem of Lactococcus_lactis_subsp._lactis_Il1403_SEED_model (yw595/SEED), a genome-scale metabolic model of Lactococcus lactis subsp. lactis Il1403: 45 reactions and 32 genes.
The model file names no subsystems; reactions are grouped by the subsystem or pathway that their identifiers have in BiGG, VMH, KEGG or MetaCyc, so a group may be only a fragment of its pathway.

reaction | equation | compartment | EC | gene rule | PMID
AMP:pyrophosphate phosphoribosyltransferase | PRPP + Adenine => PPi + AMP | cytosol | 2.4.2.8 | peg.648 | -
ATP:carbamate phosphotransferase | ATP + CO2 + NH3 <=> ADP + H+ + Carbamoylphosphate | cytosol | 2.7.2.2 | (peg.2088) or (peg.2087) or (peg.1740) | -
Ribonucleotide reductase: ATP | ATP + trdrd => H2O + dATP + trdox | cytosol | 1.17.4.2 | peg.281 | -
ATP:nucleoside-diphosphate phosphatransferase | ATP + dADP <=> ADP + dATP | cytosol | 2.7.4.6 | unknown gene | -
Ribonucleotide reductase: GTP | GTP + trdrd => H2O + dGTP + trdox | cytosol | 1.17.4.2 | peg.281 | -
ATP:nucleoside-diphosphate phosphatransferase | ATP + dGDP <=> ADP + dGTP | cytosol | 2.7.4.6 | unknown gene | -
Ribonucleotide reductase: ADP | ADP + trdrd => H2O + dADP + trdox | cytosol | 1.17.4.1 | (peg.998) or (peg.997) | -
ATP:AMP phosphotransferase | ATP + dAMP <=> ADP + dADP | cytosol | 2.7.4.3 | peg.2132 | -
Ribonucleotide reductase: GDP | GDP + trdrd => H2O + dGDP + trdox | cytosol | 1.17.4.1 | (peg.998) or (peg.997) | -
ATP:(d)GMP phosphotransferase | ATP + dGMP <=> ADP + dGDP | cytosol | 2.7.4.8 | peg.1945 | -
Adenosine 5'-monophosphate phosphohydrolase | H2O + AMP => Phosphate + H+ + Adenosine | cytosol | 3.1.3.5 | peg.1126 | -
Adenosine aminohydrolase | H2O + H+ + Adenosine => NH3 + Inosine | cytosol | 3.5.4.4 | peg.295 | -
inosine:orthophosphate ribosyltransferase | Phosphate + H+ + Inosine <=> HYXN + Ribose 1-phosphate | cytosol | 2.4.2.15 | peg.953 | -
IMP:pyrophosphate phosphoribosyltransferase | PRPP + HYXN => PPi + IMP | cytosol | 2.4.2.8 | (peg.1560) or (peg.21) | -
IMP:NAD+ oxidoreductase | H2O + NAD + IMP <=> NADH + H+ + XMP | cytosol | 1.1.1.205 | peg.228 | -
Xanthosine-5'-phosphate:L-glutamine amido-ligase (AMP-forming) | H2O + ATP + L-Glutamine + XMP => PPi + AMP + L-Glutamate + H+ + GMP | cytosol | 6.3.5.2 | peg.1527 | -
ATP:(d)GMP phosphotransferase | ATP + GMP <=> ADP + GDP | cytosol | 2.7.4.8 | peg.1945 | -
NADH:guanosine-5'-phosphate oxidoreductase(deaminating) | NADPH + 2 H+ + GMP => NADP + NH3 + IMP | cytosol | 1.7.1.7 | peg.1178 | -
Inosine 5'-monophosphate phosphohydrolase | H2O + IMP => Phosphate + H+ + Inosine | cytosol | 3.1.3.5 | peg.1126 | -
IMP:L-aspartate ligase (GDP-forming) | GTP + L-Aspartate + IMP => Phosphate + GDP + 2 H+ + Adenylosuccinate | cytosol | 6.3.4.4 | peg.2004 | -
N6-(1,2-Dicarboxyethyl)AMP AMP-lyase | Adenylosuccinate <=> AMP + Fumarate | cytosol | 4.3.2.2 | peg.1683 | -
1-(5'-Phosphoribosyl)-5-amino-4-(N-succinocarboxamide)-imidazole | SAICAR <=> Fumarate + AICAR | cytosol | 4.3.2.2 | peg.1683 | -
10-Formyltetrahydrofolate:5'-phosphoribosyl-5-amino-4- | 10-Formyltetrahydrofolate + AICAR <=> Tetrahydrofolate + FAICAR | cytosol | 2.1.2.3 | peg.1559 | -
10-Formyltetrahydrofolate:5'-phosphoribosylglycinamide | 10-Formyltetrahydrofolate + GAR <=> H+ + Tetrahydrofolate + N-Formyl-GAR | cytosol | 2.1.2.2 | peg.1564 | -
5'-Phosphoribosylformylglycinamide:L-glutamine amido-ligase | H2O + ATP + L-Glutamine + N-Formyl-GAR => ADP + Phosphate + L-Glutamate + H+ + 5'-Phosphoribosylformylglycinamidine | cytosol | 6.3.5.3 | (peg.1571) or (peg.1572) | -
2-(Formamido)-N1-(5-phosphoribosyl)acetamidine cyclo-ligase | ATP + 5'-Phosphoribosylformylglycinamidine <=> ADP + Phosphate + H+ + AIR | cytosol | 6.3.3.1 | peg.1565 | -
IMP 1,2-hydrolase (decyclizing) | H2O + IMP <=> FAICAR | cytosol | 2.1.2.3, 3.5.4.10 | peg.1559 | -
Guanosine 5'-monophosphate phosphohydrolase | H2O + GMP => Phosphate + H+ + Guanosine | cytosol | 3.1.3.5 | peg.1126 | -
guanosine:orthophosphate ribosyltransferase | Phosphate + H+ + Guanosine <=> Guanine + Ribose 1-phosphate | cytosol | 2.4.2.15 | peg.953 | -
GMP:pyrophosphate phosphoribosyltransferase | PRPP + Guanine => PPi + GMP | cytosol | 2.4.2.7 | (peg.1560) or (peg.21) | -
Xanthosine:orthophosphate ribosyltransferase | Phosphate + H+ + Xanthosine <=> XAN + Ribose 1-phosphate | cytosol | 2.4.2.-, 2.4.2.1 | peg.953 | -
XMP:pyrophosphate phosphoribosyltransferase | PRPP + XAN => PPi + XMP | cytosol | 2.4.2.8 | peg.1179 | -
Xanthosine 5'-phosphate phosphohydrolase | H2O + XMP => Phosphate + H+ + Xanthosine | cytosol | 3.1.3.5 | peg.1126 | -
1-(5-Phosphoribosyl)-5-amino-4-carboxyimidazole:L-aspartate ligase | ATP + L-Aspartate + 5'-Phosphoribosyl-4-carboxy-5-aminoimidazole => ADP + Phosphate + 2 H+ + SAICAR | cytosol | 6.3.2.6 | peg.1574 | -
1-(5-Phospho-D-ribosyl)-5-amino-4-imidazolecarboxylate carboxy-lyase | H+ + 5'-Phosphoribosyl-4-carboxy-5-aminoimidazole => CO2 + AIR | cytosol | 4.1.1.21 | (peg.1553) or (peg.1552) | -
5-Phosphoribosylamine:pyrophosphate phosphoribosyltransferase | H2O + L-Glutamine + PRPP => PPi + L-Glutamate + 5-Phosphoribosylamine | cytosol | 2.4.2.14 | peg.1569 | -
5-Phospho-D-ribosylamine:glycine ligase (ADP-forming) | ATP + Glycine + 5-Phosphoribosylamine => ADP + Phosphate + H+ + GAR | cytosol | 6.3.4.13 | peg.1554 | -
ATP maintanence | ATP => ADP + Phosphate | cytosol | 3.6.1.15, 3.6.1.3, 3.6.1.5 | unknown gene | -
ATP:nucleoside-diphosphate phosphatransferase | ATP + GDP <=> ADP + GTP | cytosol | 2.7.4.6 | unknown gene | -
ATP:adenylylsulfate 3'-phosphotransferase | ATP + APS <=> ADP + 3-phosphoadenylylsulfate | cytosol | 2.7.1.25 | unknown gene | -
Deoxyadenosine aminohydrolase | H2O + H+ + Deoxyadenosine => NH3 + Deoxyinosine | cytosol | 3.5.4.4 | peg.295 | -
ATP:deoxyguanosine 5'-phosphotransferase | ATP + Deoxyguanosine <=> ADP + dGMP | cytosol | 2.7.1.113 | (peg.510) or (peg.1192) | -
2'-Deoxyguanosine 5'-monophosphate phosphohydrolase | H2O + dGMP => Phosphate + H+ + Deoxyguanosine | cytosol | 3.1.3.5 | peg.1126 | -
ATP:deoxyadenosine 5'-phosphotransferase | ATP + Deoxyadenosine <=> ADP + dAMP | cytosol | 2.7.1.76 | (peg.510) or (peg.1192) | -
2'-Deoxyadenosine 5'-monophosphate phosphohydrolase | H2O + dAMP => Phosphate + H+ + Deoxyadenosine | cytosol | 3.1.3.5 | peg.1126 | -

Subsystem: Purine metabolism